glycerolipid metabolism in an organism or community that the file does not name
Subsystem of Model Exported from COBRA Toolbox (emilpaulitz/PCM), a genome-scale metabolic model of an organism or community that the file does not name. It holds 6 reactions and 7 genes.

1. ATP:glycerol 3-phosphotransferase, EC 2.7.1.30
   Adenosine 5-triphosphate + Glycerol <=> Adenosine 5-diphosphate + H+, proton + sn-Glycerol 3-phosphate  (chloroplast)
   Genes: Potri.009G122300 or Potri.003G030900
   Note: Evidence and GPR from Uniprot or BRENDA

2. UDP-sulfoquinovose synthase, EC 3.13.1.1
   UDP-Glucose + H+, proton + Sulfite => H2O, water + UDP-6-sulfoquinovose  (chloroplast)
   Genes: KIW84_032577
   KEGG R05775

3. D-glyceraldehyde:NAD+ oxidoreductase, EC 1.2.1.3
   H2O, water + NAD+ + D-Glyceraldehyde => NADH + 2 H+, proton + Glycerate  (chloroplast)
   Genes: KIW84_071226
   Note: Imported from aragem model, gpr from Uniprot

4. acyl-CoA:sn-glycerol-3-phosphate 1-O-acyltransferase, EC 2.3.1.15
   sn-Glycerol 3-phosphate + Acyl-CoA <=> CoA + 2 H+, proton + 1-Acyl-sn-glycerol 3-phosphate  (chloroplast)
   Genes: KIW84_024036

5. triacylglycerol acylhydrolase, EC 3.1.1.3
   H2O, water + Triacylglycerol => Fatty acid + 1,2-Diacyl-sn-glycerol  (chloroplast)
   Genes: KIW84_043313 or KIW84_073879
   Note: Evidence and GPR from Uniprot or BRENDA

6. 1,2-diacyl-sn-glycerol acylhydrolase, EC 3.1.1.3
   H2O, water + 1,2-Diacyl-sn-glycerol => Fatty acid + 1-Acylglycerol  (chloroplast)
   Genes: KIW84_043313 or KIW84_073879
   Note: Evidence and GPR from Uniprot or BRENDA